iPSC_DA (opencobra/cobratoolbox): Eicosanoid metabolism
Organism: Homo sapiens
26 reactions and 19 genes.

1. Leukotriene A-4 Hydrolase (LTA4H), EC 3.3.2.6
   H2O + Leukotriene A4 → Leukotriene B4  (cytosol)
   Genes: LTA4H

2. Carbonyl Reductase (NADPH) (RE3010C)
   NAD+ + Leukotriene B4 ⇌ H+ + NADH + 12-Oxo-Leukotriene B4  (cytosol)
   Genes: (CBR3) or (CBR1)

3. RE3430 (RE3430C)
   H+ + NADH + 12-Oxo-Leukotriene B4 ⇌ NAD+ + 10,11-Dihydro-12-Oxo-Ltb4  (cytosol)
   Genes: CBR1

4. Carbonyl Reductase (NADPH) (RE3432C)
   H+ + NADPH + 10,11-Dihydro-12-Oxo-Ltb4 ⇌ NADP+ + 10,11-Dihydro-Leukotriene B4  (cytosol)
   Genes: (CBR3) or (CBR1)

5. RE3431 (RE3431C)
   10,11-Dihydro-Leukotriene B4 ⇌ 10,11-Dihydro-12-Epi-Leukotriene B4  (cytosol)

6. Leukotriene C4 Synthase (LTC4Sr), EC 4.4.1.20
   Reduced Glutathione + Leukotriene A4 → Leukotriene C4  (endoplasmic reticulum)
   Genes: (LTC4S) or (MGST3) or (LTC4S) or (MGST2)

7. Gamma-Glutamyltransferase 5 (GGT5r), EC 3.4.19.14
   H2O + Leukotriene C4 ⇌ L-Glutamate + Leukotriene D4  (endoplasmic reticulum)
   Genes: GGT5

8. Cytochrome P450 Leukotriene B4 (P450LTB4r)
   1.5 Oxygen + NADPH + W-Hydroxyl Leukotriene B4 → 2 H2O + NADP+ + W-Carboxy Leukotriene B4  (endoplasmic reticulum)

9. Aldehyde Dehydrogenase (NAD+) (RE3012R)
   H2O + NAD+ + 20-Oxo-Leukotriene B4 ⇌ 2 H+ + NADH + W-Carboxy Leukotriene B4  (endoplasmic reticulum)
   Genes: (ALDH3A2) or (ALDH3A1)

10. Prostaglandin G/H Synthase (PGSr)
   2 Oxygen + Arachidonate + H+ + NADPH → H2O + NADP+ + Prostaglandin H2  (endoplasmic reticulum)
   Genes: (PTGS2) or (PTGS1)

11. Prostaglandin I2 Synthase (PGISr), EC 5.3.99.4
   Prostaglandin H2 ⇌ Prostaglandin I2  (endoplasmic reticulum)
   Genes: PTGIS

12. Thromboxane-A Synthase (TXASr), EC 5.3.99.5
   Prostaglandin H2 → Thromboxane A2  (endoplasmic reticulum)
   Genes: TBXAS1

13. HMR 1315 (HMR_1315)
   H2O + Thromboxane A2 ⇌ 9S,11,15S-Trihydroxy-Thromboxa-5Z,13E-Dien-1-Oic Acid  (endoplasmic reticulum)

14. RE2080 (RE2080C)
   Prostaglandin J2 ⇌ H2O + 15-Deoxy-Prostaglandin J2  (cytosol)

15. Carbonyl Reductase (NADPH) (RE3010X)
   NAD+ + Leukotriene B4 ⇌ H+ + NADH + 12-Oxo-Leukotriene B4  (peroxisome)
   Genes: DHRS4

16. RE3430 (RE3430X)
   H+ + NADH + 12-Oxo-Leukotriene B4 ⇌ NAD+ + 10,11-Dihydro-12-Oxo-Ltb4  (peroxisome)

17. Carbonyl Reductase (NADPH) (RE3432X)
   H+ + NADPH + 10,11-Dihydro-12-Oxo-Ltb4 ⇌ NADP+ + 10,11-Dihydro-12-Epi-Leukotriene B4  (peroxisome)
   Genes: DHRS4

18. Alcohol Dehydrogenase (RE3011R)
   NAD+ + W-Hydroxyl Leukotriene B4 ⇌ H+ + NADH + 20-Oxo-Leukotriene B4  (endoplasmic reticulum)

19. Arachidonate 5-Lipoxygenase (RE3485C)
   Oxygen + Timnodonic Acid C20:5, N-3 → 5-Hydroperoxy-Epa  (cytosol)

20. RE3493 (RE3493C)
   2 H+ + 5-Hydroperoxy-Epa ⇌ H2O + (+-)-5-Hydroxy-6E,8Z,11Z,14Z,17Z-Eicosapentaenoic Acid  (cytosol)

21. Prostaglandin-E Synthase (RE3496C)
   Prostaglandin H3 ⇌ Prostaglandin-E3  (cytosol)

22. HMR 1317 (HMR_1317)
   H+ + NADH + 11-Dehydrothromboxane B2 ⇌ NAD+ + 9S,11,15S-Trihydroxy-Thromboxa-5Z,13E-Dien-1-Oic Acid  (cytosol)

23. HMR 1321 (HMR_1321)
   H2O + Prostaglandin-A2 ⇌ Prostaglandin E2  (cytosol)
   Genes: RPP14 or SCARF2

24. Carbonyl Reductase [NADPH] 1 (CBR2), EC 1.1.1.189
   H+ + NADPH + Prostaglandin E2 → NADP+ + Prostaglandin F2Alpha  (cytosol)
   Genes: CBR1

25. Prostaglandin-F Synthase (RE2799C)
   NADP+ + Prostaglandin F2Alpha ⇌ H+ + NADPH + Prostaglandin H2  (cytosol)

26. Prostaglandin-E Synthase (HMR_1312)
   Prostaglandin H2 → Prostaglandin E2  (cytosol)
   Genes: PTGES3 or PTGES2 or PTGES